Nucleotide Salvage Pathway in Coxiella like endosymbiont CRt
Subsystem of EMBL GEMs Coxiella like endosymbiont CRt, a genome-scale metabolic model of Coxiella like endosymbiont CRt. It holds 66 reactions and 22 genes.
The model file names no subsystems; reactions are grouped by the subsystem or pathway that their identifiers have in BiGG, VMH, KEGG or MetaCyc, so a group may be only a fragment of its pathway.

1. Adenylate kinase, EC 2.7.4.3
   AMP + ATP <-> 2 ADP  (cytosol)
   Genes: WP_048875481.1

2. Adentylate kinase (GTP), EC 2.7.4.4
   AMP + GTP <-> ADP + GDP  (cytosol)
   Genes: WP_048875481.1

3. Ap4A synthetase, EC 2.7.7
   2 ATP + H+ -> P1,P4-Bis(5'-adenosyl) tetraphosphate + Diphosphate  (cytosol)
   Genes: WP_082160455.1

4. Ap4A hydrolase, EC 3.6.1.41
   P1,P4-Bis(5'-adenosyl) tetraphosphate + H2O -> 2 ADP + 2 H+  (cytosol)
   Genes: WP_048875684.1

5. ATP amine hydrolysis (spontaneous), EC 3.5.4.18
   ATP + H+ + H2O -> ITP + Ammonium  (cytosol)
   Genes: none (spontaneous)

6. Adentylate kinase (ITP)
   AMP + ITP <-> ADP + IDP  (cytosol)
   Genes: WP_048875481.1

7. Nucleoside triphosphate pyrophosphorylase (itp), EC 3.6.1.8
   H2O + ITP -> H+ + IMP + Diphosphate  (cytosol)
   Genes: WP_048875673.1

8. 5'-nucleotidase (IMP), EC 3.1.3.5
   H2O + IMP -> Inosine + Phosphate  (cytosol)
   Genes: WP_082160394.1

9. Purine-nucleoside phosphorylase (Inosine), EC 2.4.2.15
   Inosine + Phosphate <-> Hypoxanthine + Alpha-D-Ribose 1-phosphate  (cytosol)
   Genes: WP_048874774.1

10. Hypoxanthine phosphoribosyltransferase (Hypoxanthine), EC 2.4.2.8
   Hypoxanthine + 5-Phospho-alpha-D-ribose 1-diphosphate -> IMP + Diphosphate  (cytosol)
   Genes: WP_048875250.1

11. Purine-nucleoside phosphorylase (Deoxyinosine), EC 2.4.2.4
   Deoxyinosine + Phosphate <-> 2-Deoxy-D-ribose 1-phosphate + Hypoxanthine  (cytosol)
   Genes: WP_048874774.1

12. Purine-nucleoside phosphorylase (Deoxyadenosine), EC 2.4.2.1
   Deoxyadenosine + Phosphate <-> 2-Deoxy-D-ribose 1-phosphate + Adenine  (cytosol)
   Genes: WP_048874774.1

13. Purine-nucleoside phosphorylase (Deoxyguanosine), EC 2.4.2.4
   Deoxyguanosine + Phosphate <-> 2-Deoxy-D-ribose 1-phosphate + Guanine  (cytosol)
   Genes: WP_048874774.1

14. Guanine phosphoribosyltransferase, EC 2.4.2.8
   Guanine + 5-Phospho-alpha-D-ribose 1-diphosphate -> GMP + Diphosphate  (cytosol)
   Genes: WP_048875250.1

15. Guanylate kinase (GMP:ATP), EC 2.7.4.8
   ATP + GMP <-> ADP + GDP  (cytosol)
   Genes: WP_048875532.1

16. 5'-nucleotidase (GMP), EC 3.1.3.5
   GMP + H2O -> Guanosine + Phosphate  (cytosol)
   Genes: WP_082160394.1

17. Purine-nucleoside phosphorylase (Guanosine), EC 2.4.2.15
   Guanosine + Phosphate <-> Guanine + Alpha-D-Ribose 1-phosphate  (cytosol)
   Genes: WP_048874774.1

18. Purine-nucleoside phosphorylase (Adenosine), EC 2.4.2.1
   Adenosine + Phosphate <-> Adenine + Alpha-D-Ribose 1-phosphate  (cytosol)
   Genes: WP_048874774.1

19. Purine-nucleoside phosphorylase (Xanthosine), EC 2.4.2.1
   Phosphate + Xanthosine <-> Alpha-D-Ribose 1-phosphate + Xanthine  (cytosol)
   Genes: WP_048874774.1

20. Pyrimidine-nucleoside phosphorylase (uracil), EC 2.4.2.3
   Phosphate + Uridine <-> Alpha-D-Ribose 1-phosphate + Uracil  (cytosol)

21. Cytosine deaminase, EC 3.5.4.1
   Cytosine + H+ + H2O -> Ammonium + Uracil  (cytosol)
   Genes: WP_048875032.1

22. Cytidylate kinase (CMP), EC 2.7.4.25
   ATP + CMP <-> ADP + CDP  (cytosol)
   Genes: WP_048875159.1

23. Nucleoside-diphosphate kinase (ATP:CDP), EC 2.7.4.6
   ATP + CDP <-> ADP + CTP  (cytosol)
   Genes: WP_048875439.1 or WP_048875481.1

24. Ribonucleoside-diphosphate reductase (CDP), EC 1.17.4.1
   CDP + Reduced thioredoxin -> DCDP + H2O + Oxidized thioredoxin  (cytosol)
   Genes: WP_048875727.1 or (WP_048874935.1 and WP_082160399.1)

25. Cytidylate kinase (dCMP), EC 2.7.4.25
   ATP + DCMP <-> ADP + DCDP  (cytosol)
   Genes: WP_048875159.1

26. Nucleoside-diphosphate kinase (ATP:dCDP), EC 2.7.4.6
   ATP + DCDP <-> ADP + DCTP  (cytosol)
   Genes: WP_048875439.1 or WP_048875481.1

27. DCTP deaminase, EC 3.5.4.13
   DCTP + H+ + H2O -> DUTP + Ammonium  (cytosol)
   Genes: WP_048874881.1

28. DUTP diphosphatase, EC 3.6.1.23
   DUTP + H2O -> DUMP + H+ + Diphosphate  (cytosol)
   Genes: WP_048875536.1

29. 5'-nucleotidase (dUMP), EC 3.1.3.89
   DUMP + H2O -> Deoxyuridine + Phosphate  (cytosol)
   Genes: WP_082160394.1

30. Deoxyuridine kinase (ATP:Deoxyuridine), EC 2.7.1.21
   ATP + Deoxyuridine -> ADP + DUMP + H+  (cytosol)

31. Thymidylate synthase, EC 2.1.1.45
   DUMP + 5,10-Methylenetetrahydrofolate -> 7,8-Dihydrofolate + DTMP  (cytosol)
   Genes: WP_048875757.1

32. DTMP kinase, EC 2.7.4.9
   ATP + DTMP <-> ADP + DTDP  (cytosol)
   Genes: WP_048875144.1

33. Nucleoside-diphosphate kinase (ATP:dTDP), EC 2.7.4.6
   ATP + DTDP <-> ADP + DTTP  (cytosol)
   Genes: WP_048875439.1 or WP_048875481.1

34. 5'-nucleotidase (dTMP), EC 3.1.3.89
   DTMP + H2O -> Phosphate + Thymidine  (cytosol)
   Genes: WP_082160394.1

35. Thymidine kinase (ATP:thymidine), EC 2.7.1.21
   ATP + Thymidine -> ADP + DTMP + H+  (cytosol)

36. Uridylate kinase (dUMP), EC 2.7.4.9
   ATP + DUMP <-> ADP + DUDP  (cytosol)
   Genes: WP_048875017.1 or WP_048875144.1

37. Nucleoside-diphosphate kinase (ATP:dUDP), EC 2.7.4.6
   ATP + DUDP <-> ADP + DUTP  (cytosol)
   Genes: WP_048875439.1 or WP_048875481.1

38. Deoxyadenylate kinase, EC 2.7.4.3
   ATP + DAMP <-> ADP + DADP  (cytosol)
   Genes: WP_048875481.1 or WP_082160384.1

39. Nucleoside-diphosphate kinase (ATP:dADP), EC 2.7.4.6
   ATP + DADP <-> ADP + DATP  (cytosol)
   Genes: WP_048875439.1 or WP_048875481.1

40. DATP amine hydrolysis (spontaneous)
   DATP + H+ + H2O -> DITP + Ammonium  (cytosol)
   Genes: none (spontaneous)

41. Nucleoside triphosphate pyrophosphorylase (ditp), EC 3.6.1.66
   DITP + H2O -> DIMP + H+ + Diphosphate  (cytosol)
   Genes: WP_048875673.1

42. 5'-nucleotidase (dIMP)
   DIMP + H2O -> Deoxyinosine + Phosphate  (cytosol)
   Genes: WP_082160394.1

43. GTP amine hydrolysis (spontaneous)
   GTP + H+ + H2O -> Ammonium + XTP  (cytosol)
   Genes: none (spontaneous)

44. Nucleoside triphosphate pyrophosphorylase (xtp), EC 3.6.1.66
   H2O + XTP -> H+ + Diphosphate + Xanthosine 5'-phosphate  (cytosol)
   Genes: WP_048875673.1

45. 5'-nucleotidase (XMP), EC 3.1.3.5
   H2O + Xanthosine 5'-phosphate -> Phosphate + Xanthosine  (cytosol)
   Genes: WP_082160394.1

46. Nucleoside-diphosphate kinase (ATP:GDP), EC 2.7.4.6
   ATP + GDP <-> ADP + GTP  (cytosol)
   Genes: WP_048875439.1 or WP_048875481.1

47. Nucleoside-diphosphate kinase (ATP:UDP), EC 2.7.4.6
   ATP + UDP <-> ADP + UTP  (cytosol)
   Genes: WP_048875439.1 or WP_048875481.1

48. Nicotinate-nucleotide adenylyltransferase, EC 2.7.7.18
   ATP + H+ + Nicotinate D-ribonucleotide <-> Deamino-NAD+ + Diphosphate  (cytosol)
   Genes: WP_048875184.1

49. 5'-nucleotidase (dCMP), EC 3.1.3.89
   DCMP + H2O -> Deoxycytidine + Phosphate  (cytosol)
   Genes: WP_082160394.1

50. 5'-nucleotidase (CMP), EC 3.1.3.91
   CMP + H2O -> Cytidine + Phosphate  (cytosol)
   Genes: WP_082160394.1

51. Cytidine kinase (GTP), EC 2.7.1.48
   Cytidine + GTP -> CMP + GDP + H+  (cytosol)

52. 5'-nucleotidase (dAMP), EC 3.1.3.89
   DAMP + H2O -> Deoxyadenosine + Phosphate  (cytosol)
   Genes: WP_082160394.1

53. 5'-nucleotidase (AMP), EC 3.1.3.5
   AMP + H2O -> Adenosine + Phosphate  (cytosol)
   Genes: WP_082160394.1

54. Adenosine kinase, EC 2.7.1.74
   Adenosine + ATP -> ADP + AMP + H+  (cytosol)
   Genes: WP_048875481.1

55. Nucleoside triphosphate pyrophosphorylase (gtp), EC 3.6.1.8
   GTP + H2O -> GMP + H+ + Diphosphate  (cytosol)
   Genes: WP_048875622.1

56. Ribonucleoside-diphosphate reductase (ADP), EC 1.17.4.1
   ADP + Reduced thioredoxin -> DADP + H2O + Oxidized thioredoxin  (cytosol)
   Genes: WP_048875727.1 or (WP_048874935.1 and WP_082160399.1)

57. Ribonucleoside-diphosphate reductase (GDP), EC 1.17.4.1
   GDP + Reduced thioredoxin -> DGDP + H2O + Oxidized thioredoxin  (cytosol)
   Genes: WP_048875727.1 or (WP_048874935.1 and WP_082160399.1)

58. Deoxyguanylate kinase (dGMP:ATP), EC 2.7.4.8
   ATP + DGMP <-> ADP + DGDP  (cytosol)
   Genes: WP_048875532.1

59. Nucleoside-diphosphate kinase (ATP:dGDP), EC 2.7.4.6
   ATP + DGDP <-> ADP + DGTP  (cytosol)
   Genes: WP_048875439.1 or WP_048875481.1

60. Nucleoside triphosphate pyrophosphorylase (dgtp), EC 3.6.1.19
   DGTP + H2O -> DGMP + H+ + Diphosphate  (cytosol)
   Genes: WP_048875622.1

61. 5'-nucleotidase (dGMP), EC 3.1.3.89
   DGMP + H2O -> Deoxyguanosine + Phosphate  (cytosol)
   Genes: WP_082160394.1

62. Nucleoside triphosphate tripolyhydrolase, EC 3.1.5.1
   DGTP + H2O -> Deoxyguanosine + Inorganic triphosphate  (cytosol)

63. Ribonucleoside-diphosphate reductase (UDP), EC 1.17.4.1
   Reduced thioredoxin + UDP -> DUDP + H2O + Oxidized thioredoxin  (cytosol)
   Genes: WP_048875727.1 or (WP_048874935.1 and WP_082160399.1)

64. 5'-nucleotidase (UMP), EC 3.1.3.5
   H2O + UMP -> Phosphate + Uridine  (cytosol)
   Genes: WP_082160394.1

65. Uridine kinase (GTP:Uridine), EC 2.7.1.48
   GTP + Uridine -> GDP + H+ + UMP  (cytosol)

66. UMP kinase, EC 2.7.4.4
   ATP + UMP <-> ADP + UDP  (cytosol)
   Genes: WP_048875017.1 or WP_048875159.1

Genes: WP_048875481.1, WP_048875684.1, WP_082160455.1, WP_048875032.1, WP_048875159.1, WP_082160384.1, WP_048874881.1, WP_048875532.1, WP_048875144.1, WP_048875536.1, WP_048875250.1, WP_048875439.1, WP_048875184.1, WP_082160394.1, WP_048875622.1, WP_048875673.1, WP_048874774.1, WP_048875727.1, WP_048874935.1, WP_082160399.1, WP_048875757.1, WP_048875017.1